bin24.fa_assembly.RAST.mdl (vicru93/Community-scale-metabolic-modelling-in-AD): Lysine biosynthesis
Organism: an organism or community that the file does not name
10 reactions and 6 genes.
The model file names no subsystems; reactions are grouped by the subsystem or pathway that their identifiers have in BiGG, VMH, KEGG or MetaCyc, so a group may be only a fragment of its pathway.

1. N-Succinyl-LL-2,6-diaminoheptanedioate amidohydrolase, EC 3.5.1.18
   H2O + N-Succinyl-L-2,6-diaminopimelate <=> Succinate + LL-2,6-Diaminopimelate  (cytosol)
   Genes: bin24.fa_assembly.RAST.CDS.1539 and bin24.fa_assembly.RAST.CDS.1539_mRNA

2. N6-Acetyl-LL-2,6-diaminoheptanedioate amidohydrolase, EC 3.5.1.47
   H2O + N-acetyl-LL-2,6-diaminopimelate <=> Acetate + LL-2,6-Diaminopimelate  (cytosol)
   Genes: bin24.fa_assembly.RAST.CDS.129 and bin24.fa_assembly.RAST.CDS.129_mRNA

3. LL-2,6-Diaminoheptanedioate 2-epimerase, EC 5.1.1.7
   LL-2,6-Diaminopimelate => meso-2,6-Diaminopimelate  (cytosol)

4. UDP-N-acetylmuramoyl-L-alanyl-D-glutamate:(L)-meso-2,6-diaminoheptanedioate gamma-ligase (ADP-forming), EC 6.3.2.13
   ATP + meso-2,6-Diaminopimelate + UDP-N-acetylmuramoyl-L-alanyl-D-glutamate => ADP + Phosphate + H+ + UDP-N-acetylmuramoyl-L-alanyl-D-gamma-glutamyl-meso-2-6-diaminopimelate  (cytosol)

5. UDP-N-acetylmuramoyl-L-alanyl-D-glutamyl-meso-2,6-diaminoheptanedioate:D-alanyl-D-alanine ligase(ADP-forming), EC 6.3.2.15, 6.3.2.10
   ATP + Ala-Ala + UDP-N-acetylmuramoyl-L-alanyl-D-gamma-glutamyl-meso-2-6-diaminopimelate => ADP + Phosphate + H+ + UDP-N-acetylmuramoyl-L-alanyl-D-glutamyl-6-carboxy-L-lysyl-D-alanyl- D-alanine  (cytosol)
   Genes: bin24.fa_assembly.RAST.CDS.1288 and bin24.fa_assembly.RAST.CDS.1288_mRNA

6. meso-2,6-diaminoheptanedioate carboxy-lyase (L-lysine-forming), EC 4.1.1.20
   H+ + meso-2,6-Diaminopimelate => CO2 + L-Lysine  (cytosol)

7. rxn03012, EC 3.5.99.-
   L-2-Amino-6-oxopimelate => H2O + H+ + tetrahydrodipicolinate  (cytosol)

8. Acetyl-CoA:L-2,3,4,5-tetrahydrodipicolinate N2-acetyltransferase, EC 2.3.1.89
   H2O + Acetyl-CoA + tetrahydrodipicolinate => CoA + L-2-Acetamido-6-oxopimelate  (cytosol)

9. Acetyl-L,L-diaminopimelate aminotransferase, EC 2.6.1.-
   L-2-Acetamido-6-oxopimelate + L-Glutamate => 2-Oxoglutarate + N-acetyl-LL-2,6-diaminopimelate  (cytosol)

10. 2,3,4,5-Tetrahydrodipicolinate:NADP+ oxidoreductase, EC 1.3.1.26
   NADPH + H+ + Dihydrodipicolinate => NADP + tetrahydrodipicolinate  (cytosol)